# Nitrogen cycle - Pantoea vagans FDAARGOS_160
KEGG pathway pagg01310
Organism: Pantoea vagans FDAARGOS_160 (Prokaryotes > Bacteria > Enterobacteria > Pantoea)
Derived from the reference map by orthology, which does not show that the pathway is active here.
Class: Pathway map

[Dissimilatory nitrate reduction, nitrate => ammonia (module M00530, complete in this genome)]
(1) Nitrate => Nitrite. Nitrite + Acceptor + H2O <=> Nitrate + Reduced acceptor (R00798, EC 1.7.99.-). Catalysed by nitrate reductase / nitrite oxidoreductase, alpha subunit: AL522_19275; nitrate reductase / nitrite oxidoreductase, beta subunit: narH (AL522_19270); assimilatory nitrate reductase catalytic subunit: AL522_12730; nitrate reductase gamma subunit: narI (AL522_19260). Alternatively: Nitrate + Hydroquinone <=> Nitrite + Quinone + H2O (R09497, EC 1.7.5.1). Catalysed by nitrate reductase / nitrite oxidoreductase, alpha subunit: AL522_19275; nitrate reductase / nitrite oxidoreductase, beta subunit: narH; nitrate reductase gamma subunit: narI.
(2) Nitrite => Ammonia. Ammonia + 3 NAD+ + 2 H2O <=> Nitrite + 3 NADH + 3 H+ (R00787, EC 1.7.1.15, 1.7.1.4). Catalysed by nitrite reductase [NAD(P)H]: nirD (AL522_12725); nitrite reductase (NADH) large subunit: AL522_21795; nitrite reductase (NADH) small subunit: nirD (AL522_21800).

[Modules complete in this genome]
- Assimilatory nitrate reduction, nitrate => ammonia (M00531)
- Dissimilatory nitrate reduction, nitrate => ammonia (M00530)
